# Cardiolipin Biosynthesis CL(16:1(9Z)/18:2(9Z,12Z)/20:4(5Z,8Z,11Z,14Z)/16:1(9Z)) (SMP0069206, PW070219)

Organism: Mus musculus
Category: Metabolic

## Summary
Cardiolipin (CL) is an important component of the inner mitochondrial membrane where it constitutes about 20% of the total lipid composition. It is essential for the optimal function of numerous enzymes that are involved in mitochondrial energy metabolism (Wikipedia). Cardiolipin biosynthesis occurs mainly in the mitochondria, but there also exists an alternative synthesis route for CDP-diacylglycerol that takes place in the endoplasmic reticulum. This second route may supplement this pathway. All membrane-localized enzymes are coloured dark green in the image. First, dihydroxyacetone phosphate (or glycerone phosphate) from glycolysis is used by the cytosolic enzyme glycerol-3-phosphate dehydrogenase [NAD(+)] to synthesize sn-glycerol 3-phosphate. Second, the mitochondrial outer membrane enzyme glycerol-3-phosphate acyltransferase esterifies an acyl-group to the sn-1 position of sn-glycerol 3-phosphate to form 1-acyl-sn-glycerol 3-phosphate (lysophosphatidic acid or LPA). Third, the enzyme 1-acyl-sn-glycerol-3-phosphate acyltransferase converts LPA into phosphatidic acid (PA or 1,2-diacyl-sn-glycerol 3-phosphate) by esterifying an acyl-group to the sn-2 position of the glycerol backbone. PA is then transferred to the inner mitochondrial membrane to continue cardiolipin synthesis. Fourth, magnesium-dependent phosphatidate cytidylyltransferase catalyzes the conversion of PA into CDP-diacylglycerol. Fifth, CDP-diacylglycerol--glycerol-3-phosphate 3-phosphatidyltransferase synthesizes phosphatidylglycerophosphate (PGP). Sixth, phosphatidylglycerophosphatase and protein-tyrosine phosphatase dephosphorylates PGP to form phosphatidylglycerol (PG). Last, cardiolipin synthase catalyzes the synthesis of cardiolipin by transferring a phosphatidyl group from a second CDP-diacylglycerol to PG. It requires a divalent metal cation cofactor.

## Steps
1. NADH + Dihydroxyacetone phosphate + Hydrogen Ion => NAD + Glycerol 3-phosphate; catalysed by Glycerol-3-phosphate dehydrogenase [NAD(+)], cytoplasmic (Gpd1)
2. Palmitoleyl-CoA + Glycerol 3-phosphate => Coenzyme A + LPA(16:1(9Z)/0:0); catalysed by Glycerol-3-phosphate acyltransferase 1, mitochondrial (Gpam)
3. Linoleoyl-CoA + LPA(16:1(9Z)/0:0) => Coenzyme A + PA(16:1(9Z)/18:2(9Z,12Z)); catalysed by 1-acyl-sn-glycerol-3-phosphate acyltransferase epsilon (Agpat5)
4. Transport: PA(16:1(9Z)/18:2(9Z,12Z)) [Mitochondrial Outer Membrane] => PA(16:1(9Z)/18:2(9Z,12Z)) [Mitochondrial Inner Membrane]
5. PA(16:1(9Z)/18:2(9Z,12Z)) + Cytidine triphosphate => Pyrophosphate + CDP-DG(16:1(9Z)/18:2(9Z,12Z)); catalysed by Phosphatidate cytidylyltransferase 2 (Cds2); EC 2.7.7.41
6. CDP-DG(16:1(9Z)/18:2(9Z,12Z)) + Glycerol 3-phosphate => Cytidine monophosphate + PGP(16:1(9Z)/18:2(9Z,12Z)); catalysed by CDP-diacylglycerol--glycerol-3-phosphate 3-phosphatidyltransferase, mitochondrial (Pgs1); EC 2.7.8.5
7. Water + PGP(16:1(9Z)/18:2(9Z,12Z)) => PG(16:1(9Z)/18:2(9Z,12Z)) + Phosphate; catalysed by Phosphatidylglycerophosphatase and protein-tyrosine phosphatase 1 (Ptpmt1)
8. PG(16:1(9Z)/18:2(9Z,12Z)) + CDP-DG(20:4(5Z,8Z,11Z,14Z)/16:1(9Z)) => Cytidine monophosphate + CL(16:1(9Z)/18:2(9Z,12Z)/20:4(5Z,8Z,11Z,14Z)/16:1(9Z)); catalysed by Cardiolipin synthase (CMP-forming) (Crls1)

## Linked pathways
Glycolysis via Dihydroxyacetone phosphate

## Proteins
Glycerol-3-phosphate acyltransferase 1, mitochondrial (Gpam, Q61586); Phosphatidylglycerophosphatase and protein-tyrosine phosphatase 1 (Ptpmt1, Q66GT5); CDP-diacylglycerol--glycerol-3-phosphate 3-phosphatidyltransferase, mitochondrial (Pgs1, Q8BHF7); Phosphatidate cytidylyltransferase 2 (Cds2, Q99L43); 1-acyl-sn-glycerol-3-phosphate acyltransferase epsilon (Agpat5, Q9D1E8); Cardiolipin synthase (CMP-forming) (Crls1, Q80ZM8); Glycerol-3-phosphate dehydrogenase [NAD(+)], cytoplasmic (Gpd1, P13707)

## Metabolites
CDP-DG(16:1(9Z)/18:2(9Z,12Z)); CDP-DG(20:4(5Z,8Z,11Z,14Z)/16:1(9Z)); CL(16:1(9Z)/18:2(9Z,12Z)/20:4(5Z,8Z,11Z,14Z)/16:1(9Z)); Coenzyme A; Cytidine monophosphate; Cytidine triphosphate; Dihydroxyacetone phosphate; Glycerol 3-phosphate; Hydrogen Ion; LPA(16:1(9Z)/0:0); Linoleoyl-CoA; NAD; NADH; PA(16:1(9Z)/18:2(9Z,12Z)); PG(16:1(9Z)/18:2(9Z,12Z)); PGP(16:1(9Z)/18:2(9Z,12Z)); Palmitoleyl-CoA; Phosphate; Pyrophosphate; Water